Folate metabolism in Escherichia coli 88 0221
Subsystem of AGORA2 Escherichia coli 88 0221, a genome-scale metabolic model of Escherichia coli 88 0221, version 2.01. It holds 29 reactions and 32 genes.

reaction | equation | compartment | EC | gene rule | PMID
ADCS: 4-amino-4-deoxychorismate synthase | chorismate + L-glutamine -> 4-amino-4-deoxychorismate + L-glutamate | cytosol | 2.6.1.85 | 1005397.3.2353_22.peg or 1005397.3.4136_21.peg | -
ADCL: 4-aminobenzoate synthase | 4-amino-4-deoxychorismate -> 4-Aminobenzoate + H+ + Pyruvate | cytosol | 4.1.3.38 | 1005397.3.1553.peg | -
DHPS: dihydropteroate synthase | 2-Amino-4-hydroxy-6-hydroxymethyl-7,8-dihydropteridine + 4-Aminobenzoate -> Dihydropteroate + H2O | cytosol | 2.5.1.15 | (WP_000764731.1 or BD07_RS05280) or WP_000445231.1 | -
DHFS: dihydrofolate synthase | ATP + Dihydropteroate + L-glutamate -> ADP + 7,8-Dihydrofolate + H+ + phosphate | cytosol | 6.3.2.12 | 1005397.3.3019_11_19.peg | -
DHFOR2: dihydrofolate reductase | 7,8-Dihydrofolate + NADP+ <-> Folate + NADPH | cytosol | 1.5.1.3 | BD07_RS13560 or (WP_000624372.1 or BD07_RS22355) | -
DHFR: Dihydrofolate Reductase | 7,8-Dihydrofolate + H+ + NADPH <-> NADP+ + 5,6,7,8-Tetrahydrofolate | cytosol | 1.5.1.3 | 1005397.3.299_12.peg | -
5MTHFGLUNFT: 5-Formyltetrahydrofolate:L-glutamate N-formiminotransferase | 5-formyltetrahydrofolate(2-) + L-glutamate <-> H+ + N-Formyl-L-glutamate + 5,6,7,8-Tetrahydrofolate | cytosol | - | BD07_RS04810 or WP_000004459.1 | -
FPGS_tm: TetrahydrofolateL-glutamate gamma-ligase (ADP-forming) | ATP + L-glutamate + 5,6,7,8-Tetrahydrofolate -> ADP + H+ + phosphate + Tetrahydrofolyl-[Glu](2) | cytosol | 6.3.2.17 | 1005397.3.3019_11_19.peg | -
GLUFORT: Glutamate formiminotransferase (EC 2.1.2.5) @ Glutamate formyltransferase | 5-Formiminotetrahydrofolate + L-glutamate <-> N-Formimidoyl-L-glutamate + H+ + 5,6,7,8-Tetrahydrofolate | cytosol | 2.1.2.5 | BD07_RS04810 or WP_000004459.1 | -
GLYCL: Glycine Cleavage System | Glycine + NAD+ + 5,6,7,8-Tetrahydrofolate -> CO2 + 5,10-Methylenetetrahydrofolate + NADH + Ammonium | cytosol | 2.1.2.10 | BD07_RS08430 or WP_001028610.1 | -
METFR: methylenetetrahydrofolate reductase NADPH2 | 5-Methyltetrahydrofolate + NADP+ <-> 2 H+ + 5,10-Methylenetetrahydrofolate + NADPH | cytosol | 1.5.1.20 | WP_001008791.1 or BD07_RS01370 | -
MTHFD: Methylenetetrahydrofolate Dehydrogenase (NADP) | 5,10-Methylenetetrahydrofolate + NADP+ <-> 5,10-Methenyltetrahydrofolate + NADPH | cytosol | 1.5.1.5 | BD07_RS19800 and BD07_RS19800 | -
FOMETR: aminomethyltransferase | 5-formyltetrahydrofolate(2-) + H+ <-> H2O + 5,10-Methenyltetrahydrofolate | cytosol | - | WP_001028610.1 or BD07_RS08430 | -
MTHFC: Methenyltetrahydrofolate Cyclohydrolase | H2O + 5,10-Methenyltetrahydrofolate <-> 10-Formyltetrahydrofolate + H+ | cytosol | 3.5.4.9 | BD07_RS19800 and BD07_RS19800 | -
FPGS7: Folylpolyglutamate Synthetase (10Fthf) | 10-Formyltetrahydrofolate + ATP + 4 L-glutamate -> 10-formyltetrahydrofolate-[Glu](5) + ADP + 3 H2O + H+ + phosphate | cytosol | 6.3.2.17 | BD07_RS09565 and BD07_RS09565 | -
FTHFD: formyltetrahydrofolate deformylase | 10-Formyltetrahydrofolate + H2O -> Formate + H+ + 5,6,7,8-Tetrahydrofolate | cytosol | 3.5.1.10 | BD07_RS15610 or WP_001476565.1 | -
THFHL: rxn03005 | N2-Formyl-N1-(5-phospho-D-ribosyl)glycinamide + 2 H+ + 5,6,7,8-Tetrahydrofolate <-> N1-(5-Phospho-D-ribosyl)glycinamide + H2O + 5,10-Methenyltetrahydrofolate | cytosol | - | BD07_RS08430 or WP_001028610.1 | -
FOLD3: dihydropteroate synthase | 2-Amino-4-hydroxy-6-hydroxymethyl-7,8-dihydropteridine diphosphate + 4-Aminobenzoate -> Dihydropteroate + Diphosphate | cytosol | 2.5.1.15 | 1005397.3.3978.peg | -
AKP1: alkaline phosphatase (Dihydroneopterin) | 7,8-dihydroneopterin 3-triphosphate(4-) + 3 H2O -> Dihydroneopterin + 2 H+ + 3 phosphate | cytosol | 3.1.3.1 | BD07_RS20545 or WP_001301493.1 | -
DHNPA: dihydroneopterin aldolase | Dihydroneopterin -> 2-Amino-4-hydroxy-6-hydroxymethyl-7,8-dihydropteridine + glycolaldehyde | cytosol | 4.1.2.25 | 1005397.3.3855_7.peg | -
HPPK: 2-amino-4-hydroxy-6-hydroxymethyldihydropteridine diphosphokinase | 2-Amino-4-hydroxy-6-hydroxymethyl-7,8-dihydropteridine + ATP -> 2-Amino-4-hydroxy-6-hydroxymethyl-7,8-dihydropteridine diphosphate + AMP + H+ | cytosol | 2.7.6.3 | 1005397.3.395.peg | -
DAPMDH: Meso-diaminopimelate D-dehydrogenase | meso-2,6-Diaminoheptanedioate + H2O + NADP+ <-> H+ + L-2-Amino-6-oxopimelate + NADPH + Ammonium | cytosol | 1.4.1.16 | 1005397.3.3602.peg | -
DNTPPA: Dihydroneopterin triphosphate pyrophosphatase | 7,8-dihydroneopterin 3-triphosphate(4-) + H2O -> Dihydroneopterin monophosphate + H+ + Diphosphate | cytosol | 3.6.1.- | - | -
DNMPPA: Dihydroneopterin monophosphate dephosphorylase | Dihydroneopterin monophosphate + H2O -> Dihydroneopterin + phosphate | cytosol | 3.6.1.- | - | -
FTHFCL: 5-Formethyltetrahydrofolate Cyclo-Ligase | 5-formyltetrahydrofolate(2-) + ATP -> ADP + 5,10-Methenyltetrahydrofolate + phosphate | cytosol | 6.3.3.2 | WP_000192748.1 or BD07_RS06550 | -
r0120: GTP 7, 8-8, 9-Dihydrolase | GTP + H2O -> Formamidopyrimidine nucleoside triphosphate | cytosol | 3.5.4.16 | BD07_RS10305 or (WP_001065705.1 or BD07_RS02695) | -
r0775: Formamidopyrimidine Nucleoside Triphosphate 7, 8-8, 9-Dihydrolase | Formamidopyrimidine nucleoside triphosphate + H2O -> 2,5-Diaminopyrimidine nucleoside triphosphate + Formate + H+ | cytosol | 3.5.4.16 | BD07_RS10305 or (BD07_RS02695 or WP_001065705.1) | -
r0777: GTP 7, 8-8, 9-Dihydrolase | 2,5-Diaminopyrimidine nucleoside triphosphate -> 2,5-Diamino-6-(5-triphosphoryl-3,4-trihydroxy-2-oxopentyl)- amino-4-oxopyrimidine | cytosol | 3.5.4.16 | BD07_RS10305 or (WP_001065705.1 or BD07_RS02695) | -
r0708: 2-Amino-4-Hydroxy-6- (Erythro-1, 2, 3-Trihydroxypropyl) Dihydropteridine Triphosphate 7, 8-8, 9-Dihydrolase | 7,8-dihydroneopterin 3-triphosphate(4-) + H2O -> 2,5-Diamino-6-(5-triphosphoryl-3,4-trihydroxy-2-oxopentyl)- amino-4-oxopyrimidine | cytosol | 3.5.4.16 | BD07_RS10305 or (WP_001065705.1 or BD07_RS02695) | -